Miscellaneous in Escherichia coli KTE224
Subsystem of AGORA2 Escherichia coli KTE224, a genome-scale metabolic model of Escherichia coli KTE224, version 2.01. It holds 17 reactions and 30 genes.

- ADP + beta-L-Aldose 1-phosphate <-> ADP-aldose + phosphate in the cytosol. ADP:alpha-D-aldose-1-phosphate adenylyltransferase, encoded by WP_001090357.1.
- Amide + H2O <-> R total + Ammonium in the cytosol. Amide hydrolase, encoded by A17M_RS22370 or WP_001298411.1.
- 2,3-bisphosphonato-D-glycerate(5-) + ATP + H+ <-> ADP + Cyclic 2,3-bisphospho-D-glycerate + phosphate in the cytosol. cyclic 2,3-diphosphoglycerate synthase, encoded by WP_001219238.1 or A17M_RS06255.
- L-arginine + Glyceraldehyde 3-phosphate <-> H+ + L-N2-(2-Carboxyethyl)arginine + phosphate in the cytosol. D-Glyceraldehyde 3-phosphate phosphatase, encoded by WP_000357259.1 or A17M_RS03430.
- CO2 + H2O <-> H+ + Bicarbonate in the cytosol. Carboxylic Acid Dissociation (EC 4.2.1.1), encoded by WP_000651599.1 or A17M_RS23265. MetaNetX MNXR2856.
- Peptidylproline-(Omega=0) <-> Peptidylproline-(Omega=180) in the cytosol. Peptidylproline Cis-Trans-Isomerase (EC 5.2.1.8), encoded by WP_000861339.1. Rhea 16240; KEGG R04273.
- tRNA-Containing-N7-Methylguanine + S-Adenosyl-L-homocysteine + H+ <-> tRNA-Guanine + S-Adenosyl-L-methionine in the cytosol. S-Adenosyl-L-Methionine:tRNA Guanine N7-Methyltransferase; (EC 2.1.1.33), encoded by WP_000635307.1. Rhea 42711; KEGG R00600.
- Peptide-2-[3-Carboxy-3-(Methylammonio)Propyl]-L-Histidine + S-Adenosyl-L-homocysteine + H+ <-> Peptide-2-(3-Carboxy-3-Aminopropyl)-L-Histidine + S-Adenosyl-L-methionine in the cytosol. S-Adenosyl-L-Methionine:2- (3-Carboxy-3-Aminopropyl)-L-Histidine Methyltransferase (EC 2.1.1.98), encoded by WP_000068706.1. Rhea 36422; KEGG R04481.
- N-Substituted-Aminoacyl-tRNA + H2O -> N-Substituted-Amino-Acid + tRNA in the cytosol. Aminoacyl-tRNA Aminoacylhydrolase (EC 3.1.1.29), encoded by A17M_RS00260. Rhea 54451; KEGG R04238.
- 2-Hydroxymethylnaphthalene + NAD+ <-> 2-Naphthaldehyde + H+ + NADH in the cytosol. alcohol:NAD+ oxidoreductase, encoded by WP_001058819.1 or A17M_RS12540 or A17M_RS13420 or A17M_RS20295 or A17M_RS18355 or WP_000234751.1 or A17M_RS01425 or A17M_RS16690 or WP_000737378.1 or A17M_RS22775.
- 1-Hydroxymethylnaphthalene + NAD+ <-> 1-Naphthaldehyde + H+ + NADH in the cytosol. alcohol:NAD+ oxidoreductase, encoded by A17M_RS18355 or A17M_RS20295 or A17M_RS12540 or A17M_RS13420 or WP_001058819.1 or A17M_RS22775 or WP_000737378.1 or A17M_RS16690 or A17M_RS01425 or WP_000234751.1.
- H2O + Phosphate monoester <-> H+ + alcohol + phosphate in the cytosol. Orthophosphoric-monoester phosphohydrolase (alkaline optimum), encoded by WP_000114251.1.
- NAD+ + Peptide diphthamide <-> H+ + Nicotinamide + Peptide N-(ADP-D-ribosyl)diphthamide in the cytosol. NAD+:peptide-diphthamide N-(ADP-D-ribosyl)transferase, encoded by A17M_RS24005 or WP_000477811.1.
- Primary alcohol + NAD+ <-> Aldehyde + H+ + NADH in the cytosol. primary_alcohol:NAD+ oxidoreductase, encoded by A17M_RS22775 or WP_000737378.1 or A17M_RS16690 or A17M_RS01425 or WP_000234751.1 or A17M_RS18355 or A17M_RS20295 or A17M_RS13420 or A17M_RS12540 or WP_001058819.1.
- [Acetyl-CoA carboxylase] phosphate + H2O <-> [Acetyl-CoA carboxylase] + H+ + phosphate in the cytosol. [Acetyl-CoA carboxylase] phosphate phosphohydrolase, encoded by WP_000482905.1.
- Hydrogen peroxide + methanol -> formaldehyde + 2 H2O in the cytosol. Peroxidase (Multiple Substrates) (EC 1.11.1.21, 1.11.1.6, 1.11.1.7), encoded by (A17M_RS22440 or A17M_RS11475) or (WP_001199121.1 or A17M_RS22440). Rhea 30694; KEGG R00602; MetaNetX MNXR103159.
- Secondary alcohol + NAD+ <-> H+ + Ketone + NADH in the cytosol. Secondary_alcohol:NAD+ oxidoreductase, encoded by A17M_RS18355 or WP_001058819.1 or A17M_RS20295 or A17M_RS13420 or A17M_RS12540 or A17M_RS22775 or WP_000234751.1 or A17M_RS01425 or WP_000737378.1 or A17M_RS16690.

Genes: WP_001090357.1, A17M_RS22370, WP_001298411.1, WP_001219238.1, A17M_RS06255, WP_000357259.1, A17M_RS03430, WP_000651599.1, A17M_RS23265, WP_000861339.1, WP_000635307.1, A17M_RS00260, WP_000068706.1, WP_001058819.1, A17M_RS12540, A17M_RS13420, A17M_RS20295, A17M_RS18355, WP_000234751.1, A17M_RS01425, A17M_RS16690, WP_000737378.1, A17M_RS22775, WP_000114251.1, A17M_RS24005, WP_000477811.1, WP_000482905.1, A17M_RS22440, A17M_RS11475, WP_001199121.1